Histidine metabolism in Bacillus cereus m1550
Subsystem of AGORA2 Bacillus cereus m1550, a genome-scale metabolic model of Bacillus cereus m1550, version 2.01. It holds 20 reactions and 35 genes.

1. 4-imidazolone-5-propanoate:oxygen oxidoreductase (4IDZLOR)
   Hydrogen peroxide + Hydantoin-5-propionate ⇌ 4-Imidazolone-5-propanoate + H2O + O2  (cytosol)
   Genes: WP_000940063.1

2. Imidazolonepropionase (IZPN), EC 3.5.2.7
   4-Imidazolone-5-propanoate + H2O → N-Formimidoyl-L-glutamate + H+  (cytosol)
   Genes: (WP_000887539.1 or BCERE0011_RS17135) or (WP_000711563.1 or BCERE0011_RS00775)
   Rhea 23663; KEGG R02288; MetaNetX MNXR100896

3. formimidoylglutamase (FGLU), EC 3.5.3.8
   N-Formimidoyl-L-glutamate + H2O + H+ → Formamide + L-glutamate  (cytosol)
   Genes: BCERE0011_RS17140 or BCERE0011_RS01850
   MetaNetX MNXR33152

4. Histidinol-phosphate aminotransferase (EC 2.6.1.9) (HSTPTr)
   2-Oxoglutarate + L-Histidinol phosphate ⇌ L-glutamate + 3-(Imidazol-4-yl)-2-oxopropyl phosphate  (cytosol)
   Genes: 526969.3.1206_9.peg or 526969.3.2697_9.peg
   MetaNetX MNXR31722

5. ATP phosphoribosyltransferase (ATPPRT), EC 2.4.2.17
   ATP + 5-Phospho-alpha-D-ribose 1-diphosphate → Diphosphate + 1-(5-Phosphoribosyl)-ATP  (cytosol)
   Genes: 526969.3.1076_1.peg or 526969.3.1077_2.peg or 526969.3.1603_1.peg
   MetaNetX MNXR68424

6. phosphoribosyl-ATP pyrophosphatase (PRATPP), EC 3.6.1.31
   H2O + 1-(5-Phosphoribosyl)-ATP → H+ + Diphosphate + 1-(5-Phosphoribosyl)-AMP  (cytosol)
   Genes: 526969.3.1069_4.peg
   MetaNetX MNXR4426

7. phosphoribosyl-AMP cyclohydrolase (PRAMPC), EC 3.5.4.19
   H2O + 1-(5-Phosphoribosyl)-AMP → 1-(5-Phosphoribosyl)-5-[(5-phosphoribosylamino)methylideneamino]imidazole-4-carboxamide  (cytosol)
   Genes: 526969.3.1070_5.peg
   MetaNetX MNXR4424

8. 1-(5-phosphoribosyl)-5-[(5-phosphoribosylamino)methylideneamino)imidazole-4-carboxamide isomerase (PRMICI), EC 5.3.1.16
   1-(5-Phosphoribosyl)-5-[(5-phosphoribosylamino)methylideneamino]imidazole-4-carboxamide ⇌ 5-[(5-phospho-1-deoxyribulos-1-ylamino)methylideneamino]-1-(5-phosphoribosyl)imidazole-4-carboxamide  (cytosol)
   Genes: 526969.3.1072_6.peg
   MetaNetX MNXR4439

9. Imidazole-glycerol-3-phosphate synthase (IG3PS), EC 2.4.2.-
   L-glutamine + 5-[(5-phospho-1-deoxyribulos-1-ylamino)methylideneamino]-1-(5-phosphoribosyl)imidazole-4-carboxamide → 5-Amino-1-(5-Phospho-D-ribosyl)imidazole-4-carboxamide + D-erythro-1-(Imidazol-4-yl)glycerol 3-phosphate + L-glutamate + H+  (cytosol)
   Genes: 526969.3.1073_7.peg
   MetaNetX MNXR31741

10. imidazoleglycerol-phosphate dehydratase (IGPDH), EC 4.2.1.19
   D-erythro-1-(Imidazol-4-yl)glycerol 3-phosphate → H2O + 3-(Imidazol-4-yl)-2-oxopropyl phosphate  (cytosol)
   Genes: 526969.3.1074_8.peg
   MetaNetX MNXR3090

11. histidinol-phosphatase (HISTP), EC 3.1.3.15
   H2O + L-Histidinol phosphate → L-Histidinol + phosphate  (cytosol)
   Genes: 526969.3.1068_11.peg or 526969.3.1951_14.peg
   MetaNetX MNXR2969

12. histidinol dehydrogenase (HISTD), EC 1.1.1.23
   H2O + L-Histidinol + 2 NAD+ → 3 H+ + L-histidine + 2 NADH  (cytosol)
   Genes: 526969.3.1075_15.peg
   MetaNetX MNXR2968

13. Formation of Methyl-Histidine (3MHISc)
   S-Adenosyl-L-methionine + L-histidine ⇌ 3-Methylhistidine + S-Adenosyl-L-homocysteine + H+  (cytosol)
   Genes: WP_000444381.1 or BCERE0011_RS05655

14. Histidase (HISD), EC 4.3.1.3
   L-histidine → Ammonium + Urocanate  (cytosol)
   Genes: WP_000631874.1 or BCERE0011_RS17125
   MetaNetX MNXR83116

15. Urocanase (URCN), EC 4.2.1.49
   H2O + Urocanate → 4-Imidazolone-5-propanoate  (cytosol)
   Genes: WP_000416711.1 or BCERE0011_RS17130
   KEGG R02914; MetaNetX MNXR105150

16. L-histidinol:NAD+ oxidoreductase (HISTDOX)
   L-Histidinol + NAD+ ⇌ H+ + L-Histidinal + NADH  (cytosol)
   Genes: (WP_000402930.1 or BCERE0011_RS06730 or WP_000490301.1) or (WP_000402930.1 or BCERE0011_RS06730 or WP_000490301.1)
   MetaNetX MNXR58251

17. L-histidinal:NAD+ oxidoreductase (HISTLOX)
   H2O + L-Histidinal + NAD+ → 2 H+ + L-histidine + NADH  (cytosol)
   Genes: (WP_000490301.1 or WP_000402930.1 or BCERE0011_RS06730) or (BCERE0011_RS06730 or WP_000402930.1 or WP_000490301.1)
   MetaNetX MNXR59227

18. Imidazole Acetaldeyde Dehydrogenase (IMACTD), EC 1.2.1.3
   H2O + imidazole-4-acetaldehyde + NAD+ → 2 H+ + imidazol-4-ylacetate + NADH  (cytosol)
   Genes: BCERE0011_RS06000 or WP_000716460.1 or BCERE0011_RS16395 or WP_000028369.1
   Rhea 31062; KEGG R04065; MetaNetX MNXR95745

19. iad[c] amidohydrolase (INHINDH), EC 3.5.1.4
   H2O + Indole-3-acetamide → indole-3-acetate + Ammonium  (cytosol)
   Genes: BCERE0011_RS19425
   MetaNetX MNXR81679

20. N-Formyl-L-aspartate amidohydrolase (NFASPAH)
   H2O + N-Formyl-L-aspartate ⇌ L-aspartate + Formate  (cytosol)
   Genes: BCERE0011_RS10535